Methane metabolism - Staphylococcus aureus subsp. aureus Z172 (MRSA/VISA)
KEGG pathway sauz00680
Organism: Staphylococcus aureus subsp. aureus Z172 (MRSA/VISA) (Prokaryotes > Bacteria > Bacilli > Staphylococcus)
Derived from the reference map by orthology, which does not show that the pathway is active here.
Class: Metabolism > Energy metabolism

[Formaldehyde assimilation, ribulose monophosphate pathway (module M00345, complete in this genome)]
(1) D-Ribulose 5-phosphate + Formaldehyde <=> D-arabino-Hex-3-ulose 6-phosphate (R05338, EC 4.1.2.43). Catalysed by 3-hexulose-6-phosphate synthase: SAZ172_0572.
(2) D-arabino-Hex-3-ulose 6-phosphate <=> D-Fructose 6-phosphate (R05339, EC 5.3.1.27). Catalysed by 6-phospho-3-hexuloisomerase: SAZ172_0573.
(3) D-Fructose 6-phosphate => D-Fructose 1,6-bisphosphate. ATP + D-Fructose 6-phosphate <=> ADP + D-Fructose 1,6-bisphosphate (R00756, EC 2.7.1.11). Catalysed by 6-phosphofructokinase 1: pfkA (SAZ172_1711).
(4) D-Fructose 1,6-bisphosphate <=> D-Glyceraldehyde 3-phosphate. D-Fructose 1,6-bisphosphate <=> Glycerone phosphate + D-Glyceraldehyde 3-phosphate (R01068, EC 4.1.2.13). Catalysed by fructose-bisphosphate aldolase, class I: fda (SAZ172_2724); fructose-bisphosphate aldolase, class II: SAZ172_2229.

[Further reactions]
- Glycine => L-Serine. 5,10-Methylenetetrahydrofolate + Glycine + H2O <=> Tetrahydrofolate + L-Serine (R00945, EC 2.1.2.1). Catalysed by glycine hydroxymethyltransferase: glyA (SAZ172_2217).
- 2-Phospho-D-glycerate <=> Phosphoenolpyruvate. 2-Phospho-D-glycerate <=> Phosphoenolpyruvate + H2O (R00658, EC 4.2.1.11). Catalysed by enolase 1/2/3: eno (SAZ172_0787).
- Acetate <=> Acetyl phosphate. ATP + Acetate <=> ADP + Acetyl phosphate (R00315, EC 2.7.2.1). Catalysed by acetate kinase: ackA (SAZ172_1724).
- Acetyl phosphate <=> Acetyl-CoA. Acetyl-CoA + Orthophosphate <=> CoA + Acetyl phosphate (R00230, EC 2.3.1.8). Catalysed by phosphate acetyltransferase: pta (SAZ172_0590).
- Acetate <=> Acetyl-CoA. ATP + Acetate + CoA <=> AMP + Diphosphate + Acetyl-CoA (R00235, EC 6.2.1.1). Catalysed by acetyl-CoA synthetase: acsA (SAZ172_1746), SAZ172_2726.
- D-Fructose 1,6-bisphosphate => D-Fructose 6-phosphate. D-Fructose 1,6-bisphosphate + H2O <=> D-Fructose 6-phosphate + Orthophosphate (R00762, EC 3.1.3.11). Catalysed by fructose-1,6-bisphosphatase III: fbp (SAZ172_2614).
- 3-Phospho-D-glycerate => 3-Phosphonooxypyruvate. 3-Phospho-D-glycerate + NAD+ <=> 3-Phosphonooxypyruvate + NADH + H+ (R01513, EC 1.1.1.95). Catalysed by D-3-phosphoglycerate dehydrogenase / 2-oxoglutarate reductase: SAZ172_1737.
- L-Serine => 5,10-Methylenetetrahydromethanopterin. L-Serine + 5,6,7,8-Tetrahydromethanopterin <=> 5,10-Methylenetetrahydromethanopterin + Glycine + H2O (R09099, EC 2.1.2.1). Catalysed by glycine hydroxymethyltransferase: glyA.
- 2-Phospho-D-glycerate <=> 3-Phospho-D-glycerate (R01518, EC 5.4.2.11, 5.4.2.12). Catalysed by 2,3-bisphosphoglycerate-dependent phosphoglycerate mutase: SAZ172_0378, SAZ172_2520; 2,3-bisphosphoglycerate-independent phosphoglycerate mutase: pgm (SAZ172_0786).
- Formate => CO2. Formate + NAD+ <=> H+ + CO2 + NADH (R00519, EC 1.17.1.9). Catalysed by formate dehydrogenase: SAZ172_0186; formate dehydrogenase major subunit: SAZ172_2409.

[Modules complete in this genome]
- Formaldehyde assimilation, ribulose monophosphate pathway (M00345)
